One subsystem of Path2Models BMID000000140774, a genome-scale metabolic model of Enterobacter cloacae subsp. cloacae (strain ATCC 13047 / DSM 30054 / NBRC 13535 / NCDC 279-56): 37 reactions and 47 genes.
The model assigns no subsystems; reactions are grouped by the KEGG pathway of their KEGG reaction, so a group may be only a fragment of its pathway. Arrows are two-way because the pipeline did not curate directions.

- beta-D-fructofuranose 6-phosphate(2-) <=> alpha-D-glucose 6-phosphate(2-) in the intracellular. alpha-D-Glucose 6-phosphate ketol-isomerase (EC 5.3.1.9), encoded by ECL_00277.
- alpha-D-glucose 6-phosphate(2-) <=> alpha-D-glucose 1-phosphate(2-) in the intracellular. alpha-D-Glucose 1-phosphate 1,6-phosphomutase (EC 5.4.2.10, 5.4.2.2, 5.4.2.5, 5.4.2.6, 5.4.2.8), encoded by ECL_03027.
- H(+) + diphosphate(3-) + UDP-D-glucose(2-) <=> H(+) + UTP (3-) + alpha-D-glucose 1-phosphate(2-) in the intracellular. UTP:alpha-D-glucose-1-phosphate uridylyltransferase (EC 2.7.7.9), encoded by ECL_01632 or ECL_03365.
- H2O + UDP-D-glucose(2-) <=> 2 H(+) + UMP(2-) + alpha-D-glucose 1-phosphate(2-) in the intracellular. UDP-glucose glucophosphohydrolase (EC 3.6.1.45, 3.6.1.8, 3.6.1.9), encoded by ECL_04115.
- H(+) + ATP + alpha-D-glucose 1-phosphate(2-) <=> diphosphate(3-) + ADP-D-glucose in the intracellular. ATP:alpha-D-glucose-1-phosphate adenylyltransferase (EC 2.7.7.27), encoded by ECL_04792.
- linear maltodextrin + ADP <=> ADP-D-glucose + linear maltodextrin in the intracellular. ADP-glucose:1,4-alpha-D-glucan 4-alpha-D-glucosyltransferase (EC 2.4.1.21), encoded by ECL_04791.
- linear maltodextrin <=> starch in the intracellular. 1,4-alpha-D-Glucan:1,4-alpha-D-glucan 6-alpha-D-(1,4-alpha-D-glucano)-transferase (EC 2.4.1.18), encoded by ECL_04794.
- starch <=> starch + H2O in the intracellular. 1,4-alpha-D-Glucan glucanohydrolase (EC 3.2.1.1), encoded by ECL_00195 or ECL_01353 or ECL_02049.
- linear maltodextrin + alpha-D-glucose 1-phosphate(2-) <=> starch + phosphate in the intracellular. 1,4-alpha-D-Glucan:orthophosphate alpha-D-glucosyltransferase (EC 2.4.1.1), encoded by ECL_04781 or ECL_04790.
- alpha,alpha-trehalose <=> starch in the intracellular. R09995, encoded by ECL_01950 or ECL_01951 or ECL_04793.
- maltose <=> D-glucopyranose + linear maltodextrin in the intracellular. 1,4-alpha-D-Glucan:1,4-alpha-D-glucan 4-alpha-D-glycosyltransferase (EC 2.4.1.25), encoded by ECL_04780 or ECL_01159 or ECL_02902 or ECL_05106.
- H2O + alpha,alpha-trehalose 6-phosphate(2-) <=> D-glucopyranose + beta-D-glucose 6-phosphate(2-) in the intracellular. alpha,alpha-Trehalose-6-phosphate phosphoglucohydrolase (EC 3.2.1.122, 3.2.1.93), encoded by ECL_00020 or ECL_03868 or ECL_00657.
- beta-D-glucose 1-phosphate(2-) <=> beta-D-glucose 6-phosphate(2-) in the intracellular. beta-D-Glucose 1-phosphate 1,6-phosphomutase (EC 5.4.2.6), encoded by ECL_01788.
- H2O + maltose 6'-phosphate(2-) <=> D-glucopyranose + beta-D-glucose 6-phosphate(2-) in the intracellular. Maltose-6'-phosphate 6-phosphoglucohydrolase (EC 3.2.1.122), encoded by ECL_00020 or ECL_03868.
- alpha,alpha-trehalose + H2O <=> 2 D-glucopyranose in the intracellular. alpha,alpha-trehalose glucohydrolase (EC 3.2.1.28), encoded by ECL_01521 or ECL_04918.
- sucrose + phosphate <=> beta-D-fructofuranose + alpha-D-glucose 1-phosphate(2-) in the intracellular. sucrose:phosphate alpha-D-glucosyltransferase (EC 2.4.1.7), encoded by ECL_01780.
- H(+) + ADP + beta-D-fructofuranose 6-phosphate(2-) <=> beta-D-fructofuranose + ATP in the intracellular. ATP:D-fructose 6-phosphotransferase (EC 2.7.1.1, 2.7.1.4), encoded by ECL_01151 or ECL_01929.
- H2O + Sucrose 6-phosphate <=> beta-D-fructofuranose + alpha-D-glucose 6-phosphate(2-) in the intracellular. Sucrose 6-phosphate fructohydrolase (EC 3.2.1.26, 3.2.1.-), encoded by ECL_01932.
- H(+) + alpha-D-glucose 6-phosphate(2-) + ADP <=> ATP + alpha-D-glucose in the intracellular. ATP:alpha-D-glucose 6-phosphotransferase (EC 2.7.1.1, 2.7.1.2), encoded by ECL_03726.
- sucrose + H2O <=> beta-D-fructofuranose + alpha-D-glucose in the intracellular. sucrose alpha-glucohydrolase (EC 3.2.1.20, 3.2.1.21, 3.2.1.22, 3.2.1.26, 3.2.1.48), encoded by ECL_01159 or ECL_02902 or ECL_05106 or ECL_01932.
- H2O + D-glucoside <=> a primary alcohol + alpha-D-glucose in the intracellular. D-Glucoside glucohydrolase (EC 3.2.1.21), encoded by ECL_02390 or ECL_03442.
- maltose + H2O <=> 2 alpha-D-glucose in the intracellular. maltose glucohydrolase (EC 3.2.1.20), encoded by ECL_01159 or ECL_02902 or ECL_05106 or ECL_04780.
- H2O + alpha-D-glucose 6-phosphate(2-) <=> phosphate + alpha-D-glucose in the intracellular. alpha-D-Glucose 6-phosphate phosphohydrolase (EC 3.1.3.9), encoded by ECL_03726.
- alpha-D-glucose 1,6-bisphosphate(4-) + alpha-D-glucose <=> 2 alpha-D-glucose 1-phosphate(2-) in the intracellular. D-Glucose-1-phosphate:D-glucose-1-phosphate 6-phosphotransferase (EC 2.7.1.41), encoded by ECL_02633.
- H(+) + UDP + alpha,alpha-trehalose 6-phosphate(2-) <=> alpha-D-glucose 6-phosphate(2-) + UDP-D-glucose(2-) in the intracellular. UDPglucose:D-glucose-6-phosphate 1-alpha-D-glucosyltransferase (EC 2.4.1.15), encoded by ECL_01398.
- H2O + UDP-D-glucose(2-) + 2 NAD(+) <=> 3 H(+) + 2 NADH(2-) + UDP-alpha-D-glucuronate(3-) in the intracellular. UDP-glucose:NAD+ 6-oxidoreductase (EC 1.1.1.22), encoded by ECL_03349.
- UDP-alpha-D-galacturonate <=> UDP-alpha-D-glucuronate(3-) in the intracellular. UDP-glucuronate 4-epimerase (EC 5.1.3.6), encoded by ECL_03348.
- UDP + Cellulose <=> UDP-D-glucose(2-) + Cellulose in the intracellular. UDP-glucose:glycogen 4-alpha-D-glucosyltransferase (EC 2.4.1.12), encoded by ECL_04938.
- H2O + Cellulose <=> beta-D-glucose + Cellulose in the intracellular. 1,4-beta-D-Glucan glucohydrolase (EC 3.2.1.21), encoded by ECL_02390 or ECL_03442.
- H2O + cellobiose <=> 2 beta-D-glucose in the intracellular. cellobiose glucohydrolase (EC 3.2.1.21), encoded by ECL_02390 or ECL_03442.
- H2O + Cellulose <=> cellobiose + Cellulose in the intracellular. 1,4-(1,3;1,4)-beta-D-Glucan 4-glucanohydrolase (EC 3.2.1.4, 3.2.1.91), encoded by ECL_04936.
- H2O + a pectin <=> methanol + Pectate in the intracellular. Pectin pectylhydrolase (EC 3.1.1.11), encoded by ECL_02969.
- H2O + alpha,alpha-trehalose 6-phosphate(2-) <=> alpha,alpha-trehalose + phosphate in the intracellular. Trehalose-6-phosphate phosphohydrolase (EC 3.1.3.12), encoded by ECL_01397.
- 2 H(+) + alpha,alpha-trehalose 6-phosphate(2-) + Protein histidine <=> alpha,alpha-trehalose + Protein N(pi)-phospho-L-histidine in the intracellular. R02780 (EC 2.7.1.69), encoded by ECL_00658 or ECL_03747.
- 2 H(+) + maltose 6'-phosphate(2-) + Protein histidine <=> maltose + Protein N(pi)-phospho-L-histidine in the intracellular. Protein-N(pai)-phosphohistidine:sugar N(pai)-phosphotransferase (EC 2.7.1.69), encoded by ECL_02278 or ECL_03747 or ECL_03867 or ECL_04110.
- alpha,alpha-trehalose <=> maltose in the intracellular. Maltose alpha-D-glucosylmutase (EC 5.4.99.16, 5.4.99.6), encoded by ECL_02049.
- H2O + 1,4-beta-D-Xylan <=> D-xylose + 1,4-beta-D-Xylan in the intracellular. D-xylose xylohydrolase (EC 3.2.1.37), encoded by ECL_00676.

Subsystem: Starch and sucrose metabolism